GCF_020709285.1 (pascalaldo/bigg_models_data): genome-scale metabolic model of an organism or community that the file does not name
File GCF_020709285.1.xml in the GitHub repository pascalaldo/bigg_models_data.

The model has 1363 reactions, 852 metabolites and 894 genes. Metabolites by compartment: cytosol 590, extracellular space 179, periplasm 83.
The model file names no subsystems; reactions are grouped by the subsystem or pathway that their identifiers have in BiGG, VMH, KEGG or MetaCyc, so a group may be only a fragment of its pathway.

Subsystems (reactions, genes):
- Reactions with no subsystem: 189, 8
- Transport: 125, 171
- Nucleotide Salvage Pathway: 90, 82
- Cofactor and Prosthetic Group Biosynthesis: 85, 77
- Alternate Carbon Metabolism: 81, 112
- Transport, Inner Membrane: 55, 61
- Nucleotide Metabolism: 43, 14
- Inorganic Ion Transport and Metabolism: 29, 20
- Amino Acid Metabolism: 27, 6
- Transport, extracellular: 26, 51
- Glycolysis / Gluconeogenesis: 25, 39
- Transport, Outer Membrane Porin: 24, 2
- Purine and Pyrimidine Biosynthesis: 22, 31
- Arginine and proline metabolism: 20, 17
- Methionine Metabolism: 20, 25
- Tyrosine, Tryptophan, and Phenylalanine Metabolism: 19, 23
- Pyrimidine metabolism: 19, 7
- Cell Envelope Biosynthesis: 18, 22
- Valine, leucine, and isoleucine metabolism: 17, 15
- Murein Recycling: 15, 11
- Pentose phosphate pathway: 14, 36
- Pyruvate metabolism: 13, 26
- Threonine and Lysine Metabolism: 13, 20
- Butanoate metabolism: 12, 9
- Transport, Outer Membrane: 12, 0
- ATP-driven transport: 12, 20
- Cofactor and Prosthetic Group Metabolism: 12, 16
- Glycine and Serine Metabolism: 11, 17
- Glycerophospholipid metabolism: 11, 9
- Murein Biosynthesis: 11, 6
- Histidine metabolism: 10, 13
- Secondary transporters: 10, 7
- Carbohydrate Metabolism: 9, 9
- Starch and sucrose metabolism: 9, 11
- Alanine and Aspartate Metabolism: 9, 16
- Carbohydrates and related molecules: 9, 7
- Fructose and mannose metabolism: 8, 12
- Purine metabolism: 8, 4
- Membrane Lipid Metabolism: 7, 11
- Citric Acid Cycle: 7, 6
- Transport, ABC system: 7, 2
- Oxidative Phosphorylation: 7, 16
- Metabolite Repair: 7, 1
- Nucleotides and nucleic acids: 6, 3
- PEP-dependent transporter: 6, 23
- Amino acids and related molecules: 6, 6
- Folate Metabolism: 6, 5
- Glutamate metabolism: 6, 12
- Central Metabolism: 5, 4
- Cysteine Metabolism: 5, 13
- Alternate Carbon and Nitrogen source, Dipeptide Metabolism: 5, 1
- Transport of unknown mechanism: 5, 0
- Fatty Acid Metabolism: 4, 1
- Lipids: 4, 5
- Fatty Acid Degradation: 4, 1
- Lysine biosynthesis: 4, 3
- Phenylalanine, tyrosine and tryptophan biosynthesis: 4, 4
- Galactose metabolism: 4, 4
- Exchange and demand reactions: 3, 0
- Riboflavin metabolism: 3, 5
- Nucleotides: 3, 2
- Stickland Reaction: 3, 3
- Glycerolipid metabolism: 3, 3
- Glycine, serine and threonine metabolism: 3, 2
- Nicotinate and nicotinamide metabolism: 3, 2
- Cell Envelope Biosynthesis, Cellulose Metabolism: 3, 0
- NAD Metabolism: 3, 5
- Valine, leucine and isoleucine degradation: 3, 3
- Lipid Metabolism: 3, 3
- Anaplerotic Reactions: 3, 3
- Cell Wall/Membrane/Envelope Metabolism: 3, 3
- Phosphonate and phosphate metabolism: 3, 4
- Energy Production and Conversion: 2, 2
- PHAs Metabolism: 2, 0
- aminophosphonate metabolism: 2, 1
- Vitamin B12 and protoheme metabolism: 2, 1
- Aromatic Compound degradation: 2, 0
- Folate biosynthesis: 2, 0
- Oxidoreduction of electron transfer metabolites: 2, 3
- Alternate Carbon source: 2, 4
- Glyoxylate Metabolism: 2, 3
- Glyoxylate and dicarboxylate metabolism: 2, 2
- Amino acid metabolism: Valine, Leucine and Isoleucine biosynthesis: 2, 1
- Mannitol Metabolism: 2, 1
- Biomass and maintenance functions: 2, 1
- Thiamine metabolism: 2, 1
- Aminosugar metabolism: 2, 1
- Alternate Carbon: 1, 1
- Pantothenate and CoA biosynthesis: 1, 0
- Urea cycle and metabolism of amino groups: 1, 0
- Aromatic Acid Breakdown: 1, 1
- Alternate Carbon, Butanediol Metabolism: 1, 2
- Coenzymes and prosthetic groups: 1, 1
- Purine metabolism (De novo): 1, 1
- IMP Biosynthesis: 1, 1
- Cofactor and Prosthetic Group Biosynthesis, Pantothenate and CoA Biosynthesis: 1, 1
- ROS Detoxification: 1, 1
- Alternate Carbon and Nitrogen source, Amines and Polyamines Metabolism: 1, 1
- Energy Metabolism: 1, 1
- Transport, solvent extrusion: 1, 1
- Phosphate and sulfur: 1, 0
- Iron uptake and metabolism: 1, 0
- Membrane bioenergetics: 1, 1
- Cholesterol metabolism: 1, 1
- Putative Transporters: 1, 1
- Glutathione metabolism: 1, 1
- Nitrite metabolism: 1, 1
- Citrate cycle (TCA cycle): 1, 1
- Polyprenyl Metabolism: 1, 0
- Terpenoid backbone biosynthesis: 1, 1
- Methylglyoxal Metabolism: 1, 0
- Inositol phosphate metabolism: 1, 0
- Inositol Metabolism: 1, 0
- Sulfur metabolism: 1, 0
- Cofactor biosynthesis: Folate biosynthesis: 1, 1
- beta-Alanine metabolism: 1, 1
- Other: 1, 0
- Nitrogen metabolism: 1, 1
- TCA cycle: 1, 2
- Vitamins and Cofactor Biosynthesis: 1, 1
- CoA Biosynthesis: 1, 1
- Translation: 1, 1
- Raffinose Metabolism: 1, 1
- Alanine, aspartate and glutamate metabolism: 1, 1
- Tryptophan metabolism: 1, 1
- Amino sugar and nucleotide sugar metabolism: 1, 1
- Channel-type facilitator: 1, 3

Biomass reaction Biomass reaction: 0.000223 10-Formyltetrahydrofolate + 0.513689 L-Alanine + 0.000223 S-Adenosyl-L-methionine + 0.295792 L-Arginine + 0.241055 L-Asparagine + 0.241055 L-Aspartate + 54.1248 ATP + 0.005205 Calcium + 0.005205 Chloride + 0.000576 Coenzyme A + 0.0001 Co2+ + 0.133508 CTP + 0.000709 Copper + 0.09158 L-Cysteine + 0.026166 DATP + 0.027017 DCTP + 0.027017 DGTP + 0.026166 DTTP + 0.000223 Flavin adenine dinucleotide oxidized + 0.006715 Fe2+ + 0.007808 Iron (Fe3+) + 0.26316 L-Glutamine + 0.26316 L-Glutamate + 0.612638 Glycine + 0.215096 GTP + 48.6015 H2O + 0.094738 L-Histidine + 0.290529 L-Isoleucine + 0.195193 Potassium + 0.450531 L-Leucine + 0.343161 L-Lysine + 0.153686 L-Methionine + 0.008675 Magnesium + 0.000223 5,10-Methylenetetrahydrofolate + 0.000691 Manganese + 0.0001 Menaquinol 8 + 0.001831 Nicotinamide adenine dinucleotide + 0.000447 Nicotinamide adenine dinucleotide phosphate + 0.185265 L-Phenylalanine + 0.221055 L-Proline + 0.000223 Pyridoxal 5'-phosphate + 0.000223 Riboflavin C17H20N4O6 + 0.215792 L-Serine + 0.004338 Sulfate + 0.000223 5,6,7,8-Tetrahydrofolate + 0.000223 Thiamine diphosphate + 0.253687 L-Threonine + 0.056843 L-Tryptophan + 0.137896 L-Tyrosine + 0.1 Undecaprenyl-diphospho-N-acetylmuramoyl-(N-acetylglucosamine)-L-ala-D-glu-meso-2,6-diaminopimeloyl-D-ala-D-ala + 0.144104 UTP + 0.423162 L-Valine + 0.000341 Zinc => 53.95 ADP + 53.95 H+ + 53.9457 Phosphate + 0.773903 Diphosphate